A KEGG organism pathway
Organism: Bacillus bombysepticus (Prokaryotes > Bacteria > Bacilli > Bacillus)
The steps and any description are KEGG's general ones. This genome's genes are matched to them by orthology.

Reaction sequence 1
1. D-Fructose 6-phosphate => D-Glucosamine 6-phosphate. L-Glutamine + D-Fructose 6-phosphate <=> L-Glutamate + D-Glucosamine 6-phosphate (R00768, EC 2.6.1.16). Catalysed by glutamine---fructose-6-phosphate transaminase (isomerizing): CY96_00040.
2. D-Glucosamine 6-phosphate => alpha-D-Glucosamine 1-phosphate. alpha-D-Glucosamine 1-phosphate <=> D-Glucosamine 6-phosphate (R02060, EC 5.4.2.10). Catalysed by phosphoglucosamine mutase: CY96_00030.
3. alpha-D-Glucosamine 1-phosphate => N-Acetyl-alpha-D-glucosamine 1-phosphate. Acetyl-CoA + alpha-D-Glucosamine 1-phosphate <=> CoA + N-Acetyl-alpha-D-glucosamine 1-phosphate (R05332, EC 2.3.1.157). Catalysed by bifunctional UDP-N-acetylglucosamine pyrophosphorylase / glucosamine-1-phosphate N-acetyltransferase: CY96_26835.
4. N-Acetyl-alpha-D-glucosamine 1-phosphate => UDP-N-acetyl-alpha-D-glucosamine. UTP + N-Acetyl-alpha-D-glucosamine 1-phosphate <=> Diphosphate + UDP-N-acetyl-alpha-D-glucosamine (R00416, EC 2.7.7.23). Catalysed by bifunctional UDP-N-acetylglucosamine pyrophosphorylase / glucosamine-1-phosphate N-acetyltransferase: CY96_26835.
5. UDP-N-acetyl-alpha-D-glucosamine => UDP-N-acetyl-3-(1-carboxyvinyl)-D-glucosamine. Phosphoenolpyruvate + UDP-N-acetyl-alpha-D-glucosamine <=> UDP-N-acetyl-3-(1-carboxyvinyl)-D-glucosamine + Orthophosphate (R00660, EC 2.5.1.7). Catalysed by UDP-N-acetylglucosamine 1-carboxyvinyltransferase: CY96_25540, CY96_25800.
6. UDP-N-acetyl-3-(1-carboxyvinyl)-D-glucosamine => UDP-N-acetylmuramate. UDP-N-acetylmuramate + NAD+ <=> UDP-N-acetyl-3-(1-carboxyvinyl)-D-glucosamine + NADH + H+ (R03191, EC 1.3.1.98). Catalysed by UDP-N-acetylmuramate dehydrogenase: CY96_18625, murB (CY96_24520). Alternatively: UDP-N-acetylmuramate + NADP+ <=> UDP-N-acetyl-3-(1-carboxyvinyl)-D-glucosamine + NADPH + H+ (R03192, EC 1.3.1.98). Catalysed by UDP-N-acetylmuramate dehydrogenase: CY96_18625, murB.

Reaction sequence 2
1. D-Glucose 1-phosphate => dTDP-glucose. dTTP + D-Glucose 1-phosphate <=> Diphosphate + dTDP-glucose (R02328, EC 2.7.7.24). Catalysed by glucose-1-phosphate thymidylyltransferase: CY96_05285.
2. dTDP-glucose => dTDP-4-oxo-6-deoxy-D-glucose. dTDP-glucose <=> dTDP-4-oxo-6-deoxy-D-glucose + H2O (R06513, EC 4.2.1.46). Catalysed by dTDP-glucose 4,6-dehydratase: CY96_05295.
3. dTDP-4-oxo-6-deoxy-D-glucose <=> dTDP-4-dehydro-beta-L-rhamnose (R06514, EC 5.1.3.13). Catalysed by dTDP-4-dehydrorhamnose 3,5-epimerase: CY96_05290.
4. dTDP-4-dehydro-beta-L-rhamnose => dTDP-L-rhamnose. dTDP-L-rhamnose + NADP+ <=> dTDP-4-dehydro-beta-L-rhamnose + NADPH + H+ (R02777, EC 1.1.1.133). Catalysed by dTDP-4-dehydrorhamnose reductase: CY96_05300.

Reaction sequence 3
1. alpha-D-Glucose => alpha-D-Glucose 6-phosphate. ATP + alpha-D-Glucose <=> ADP + alpha-D-Glucose 6-phosphate (R01786, EC 2.7.1.2). Catalysed by glucokinase: CY96_20495.
2. alpha-D-Glucose 6-phosphate => D-Glucose 1-phosphate. D-Glucose 1-phosphate <=> alpha-D-Glucose 6-phosphate (R00959, EC 5.4.2.2). Catalysed by phosphoglucomutase: CY96_23770, CY96_25390.
3. D-Glucose 1-phosphate => UDP-glucose. UTP + D-Glucose 1-phosphate <=> Diphosphate + UDP-glucose (R00289, EC 2.7.7.9). Catalysed by UTP--glucose-1-phosphate uridylyltransferase: CY96_23765, CY96_25460, CY96_28530.

Reaction sequence 4
1. D-Fructose 6-phosphate <=> D-Mannose 6-phosphate. D-Mannose 6-phosphate <=> D-Fructose 6-phosphate (R00772, EC 5.3.1.8). Catalysed by mannose-6-phosphate isomerase: CY96_25375, CY96_25405.
2. D-Mannose 6-phosphate <=> D-Mannose 1-phosphate (R01818, EC 5.4.2.8). Catalysed by mannose-1-phosphate guanylyltransferase / phosphomannomutase: CY96_20515.
3. D-Mannose 1-phosphate => GDP-mannose. GTP + D-Mannose 1-phosphate <=> Diphosphate + GDP-mannose (R00885, EC 2.7.7.13). Catalysed by mannose-1-phosphate guanylyltransferase: CY96_25410; mannose-1-phosphate guanylyltransferase / phosphomannomutase: CY96_20515.

Reaction sequence 5
1. alpha-D-Galactose => alpha-D-Galactose 1-phosphate. ATP + alpha-D-Galactose <=> ADP + alpha-D-Galactose 1-phosphate (R01092, EC 2.7.1.6). Catalysed by galactokinase: CY96_17695.
2. alpha-D-Galactose 1-phosphate => UDP-alpha-D-galactose. UDP-glucose + alpha-D-Galactose 1-phosphate <=> D-Glucose 1-phosphate + UDP-alpha-D-galactose (R00955, EC 2.7.7.12). Catalysed by UDPglucose--hexose-1-phosphate uridylyltransferase: CY96_17690.

Reaction sequence 6
1. UDP-glucose => UDP-glucuronate. UDP-glucose + H2O + 2 NAD+ <=> UDP-glucuronate + 2 NADH + 2 H+ (R00286, EC 1.1.1.22). Catalysed by UDPglucose 6-dehydrogenase: CY96_25055, CY96_25425, CY96_28525.
2. UDP-glucuronate <=> UDP-D-galacturonate (R01385, EC 5.1.3.6). Catalysed by UDP-glucuronate 4-epimerase: CY96_25440.

Reaction sequence 7
1. UDP-N-acetyl-alpha-D-glucosamine => UDP-N-acetyl-2-amino-2-deoxy-D-glucuronate. UDP-N-acetyl-alpha-D-glucosamine + 2 NAD+ + H2O <=> UDP-N-acetyl-2-amino-2-deoxy-D-glucuronate + 2 NADH + 2 H+ (R00421, EC 1.1.1.136). Catalysed by UDP-N-acetyl-D-glucosamine dehydrogenase: CY96_01590.
2. UDP-N-acetyl-2-amino-2-deoxy-D-glucuronate => UDP-N-acetyl-alpha-D-xylosamine. UDP-N-acetyl-2-amino-2-deoxy-D-glucuronate <=> UDP-N-acetyl-alpha-D-xylosamine + CO2 (R13350, EC 4.1.1.128). Catalysed by UDP-N-acetyl-alpha-D-glucosaminuronate decarboxylase: CY96_01595.

Reaction sequence 8 (genes listed for only part of it)
1. D-Glucose 1-phosphate => CDP-glucose. CTP + D-Glucose 1-phosphate <=> Diphosphate + CDP-glucose (R00956, EC 2.7.7.33). Catalysed by glucose-1-phosphate cytidylyltransferase: CY96_15835, CY96_16540.
2. CDP-glucose => CDP-4-dehydro-6-deoxy-D-glucose. CDP-glucose <=> CDP-4-dehydro-6-deoxy-D-glucose + H2O (R02426, EC 4.2.1.45). Catalysed by CDP-glucose 4,6-dehydratase: CY96_15840, CY96_16555.
3. CDP-4-dehydro-6-deoxy-D-glucose => CDP-4-dehydro-3,6-dideoxy-D-glucose. Reaction R03391 or R03392. No gene is listed for this step.
4. CDP-4-dehydro-3,6-dideoxy-D-glucose => CDP-abequose. Reaction R08711. No gene is listed for this step.

Further reactions
- UDP-N-acetyl-alpha-D-glucosamine => UDP-2-acetamido-2,6-dideoxy-beta-L-arabino-hexos-4-ulose. UDP-N-acetyl-alpha-D-glucosamine <=> UDP-2-acetamido-2,6-dideoxy-beta-L-arabino-hexos-4-ulose + H2O (R09697, EC 4.2.1.115). Catalysed by UDP-N-acetylglucosamine 4,6-dehydratase: CY96_17855.
- 1,6-Anhydro-N-acetyl-beta-muramate => N-Acetylmuramic acid 6-phosphate. ATP + 1,6-Anhydro-N-acetyl-beta-muramate + H2O <=> ADP + N-Acetylmuramic acid 6-phosphate (R12755, EC 2.7.1.170). Catalysed by anhydro-N-acetylmuramic acid kinase: CY96_11050.
- UDP-glucuronate => UDP-D-xylose. UDP-glucuronate <=> UDP-D-xylose + CO2 (R01384, EC 4.1.1.35). Catalysed by UDP-glucuronate decarboxylase: CY96_15850.
- UDP-2-acetamido-4-dehydro-2,6-dideoxyglucose => UDP-2-acetamido-2,6-dideoxy-alpha-D-glucose. UDP-2-acetamido-4-dehydro-2,6-dideoxyglucose + NADPH + H+ <=> UDP-2-acetamido-2,6-dideoxy-alpha-D-glucose + NADP+ (R12556, EC 1.1.1.-). Catalysed by UDP-4-keto-6-deoxy-GlcNAc-4-reductase: CY96_17850.
- UDP-N-acetyl-alpha-D-glucosamine <=> UDP-N-acetyl-D-mannosamine (R00420, EC 5.1.3.14). Catalysed by UDP-N-acetylglucosamine 2-epimerase (non-hydrolysing): CY96_25050.
- UDP-glucose <=> UDP-alpha-D-galactose (R00291, EC 5.1.3.2). Catalysed by UDP-glucose 4-epimerase: CY96_00720, CY96_01595, CY96_26365.
- D-Glucose 1-phosphate => ADP-glucose. ATP + D-Glucose 1-phosphate <=> Diphosphate + ADP-glucose (R00948, EC 2.7.7.27). Catalysed by glucose-1-phosphate adenylyltransferase: CY96_23500, glgC (CY96_23505).
- alpha-D-Glucose 6-phosphate <=> D-Fructose 6-phosphate (R13199, EC 5.3.1.9). Catalysed by glucose-6-phosphate isomerase: CY96_23665.
- D-Fructose => D-Fructose 6-phosphate. ATP + D-Fructose <=> ADP + D-Fructose 6-phosphate (R00760, EC 2.7.1.4). Catalysed by fructokinase: CY96_03015.

Name of this pathway: Biosynthesis of nucleotide sugars - Bacillus bombysepticus
KEGG pathway bby01250
Class: Pathway map

Modules complete in this genome
- UDP-Glc biosynthesis, Glc => UDP-Glc (M00549)
- UDP-Gal biosynthesis, Gal => UDP-Gal (M00554)
- dTDP-L-Rha biosynthesis, Glc-1P => dTDP-L-Rha (M00793)
- UDP-GlcNAc biosynthesis, prokaryotes, Fru-6P => UDP-GlcNAc (M00909)
- UDP-MurNAc biosynthesis, Fru-6P => UDP-MurNAc (M00995)
- UDP-GlcA/GalA biosynthesis, UDP-Glc => UDP-GlcA => UDP-GalA (M00999)
- UDP-QuiNAc biosynthesis, UDP-GlcNAc => UDP-QuiNAc (M01009)
- GDP-Man biosynthesis, Fru-6P => GDP-Man (M01000)
- UDP-XylNAc biosynthesis, UDP-GlcNAc => UDP-XylNAc (M01005)
